De Novo Triacylglycerol Biosynthesis TG(a-25:0/17:0/i-16:0) (SMP0107069, PW108110)

Organism: Rattus norvegicus
Category: Metabolic

Summary
A triglyceride (TG, triacylglycerol, TAG, or triacylglyceride) is an ester derived from glycerol and three fatty acids. Triglycerides are the main constituents of body fat in humans and other animals, as well as vegetable fat. They are also present in the blood to enable the bidirectional transference of adipose fat and blood glucose from the liver, and are a major component of human skin oils (Wikipedia). De novo biosynthesis of triglycerides is also known as the phosphatidic acid pathway, and it is mainly associated with the liver and adipose tissue. All membrane-localized enzymes are coloured dark green in the image. First, dihydroxyacetone phosphate (or glycerone phosphate) from glycolysis is used by the cytosolic enzyme glycerol-3-phosphate dehydrogenase [NAD(+)] to synthesize sn-glycerol 3-phosphate. Second, the mitochondrial outer membrane enzyme glycerol-3-phosphate acyltransferase esterifies an acyl-group to the sn-1 position of sn-glycerol 3-phosphate to form 1-acyl-sn-glycerol 3-phosphate (lysophosphatidic acid or LPA). The next three steps are localized to the endoplasmic reticulum membrane. The enzyme 1-acyl-sn-glycerol-3-phosphate acyltransferase converts LPA into phosphatidic acid (1,2-diacyl-sn-glycerol 3-phosphate) by esterifying an acyl-group to the sn-2 position of the glycerol backbone. Next, magnesium-dependent phosphatidate phosphatase catalyzes the conversion of phosphatidic acid into diacylglycerol. Last, the enzyme diacylglycerol O-acyltransferase synthesizes triacylglycerol from diacylglycerol and a fatty acyl-CoA.

Steps
1. NADH + Dihydroxyacetone phosphate + Hydrogen Ion => NAD + Glycerol 3-phosphate; catalyst: Glycerol-3-phosphate dehydrogenase [NAD(+)], cytoplasmic (Gpd1l)
2. Anteisopentacosanoyl-CoA + Glycerol 3-phosphate => Coenzyme A + LPA(a-25:0/0:0); catalyst: Glycerol-3-phosphate acyltransferase 2, mitochondrial (Gpat2)
3. Transport: LPA(a-25:0/0:0) [Mitochondrial Outer Membrane] => LPA(a-25:0/0:0) [Endoplasmic Reticulum Membrane]
4. LPA(a-25:0/0:0) + Heptadecanoyl-CoA => Coenzyme A + PA(a-25:0/17:0); catalyst: 1-acylglycerol-3-phosphate O-acyltransferase 1
5. Water + PA(a-25:0/17:0) => DG(a-25:0/17:0/0:0) + Phosphate; catalyst: Lipin 2
6. DG(a-25:0/17:0/0:0) + Isohexadecanoyl-CoA => Coenzyme A + TG(a-25:0/17:0/i-16:0); catalyst: Diacylglycerol O-acyltransferase (Dgat1)

Linked pathways
Glycolysis via Dihydroxyacetone phosphate

Proteins
Glycerol-3-phosphate dehydrogenase [NAD(+)] (Gpd1l, D3ZAP9); Glycerol-3-phosphate acyltransferase 2, mitochondrial (Gpat2, D3ZI76); 1-acylglycerol-3-phosphate O-acyltransferase 1; Lipin 2; Diacylglycerol O-acyltransferase 1 (Dgat1, Q9ERM3)

Metabolites
Anteisopentacosanoyl-CoA; Coenzyme A; DG(a-25:0/17:0/0:0); Dihydroxyacetone phosphate; Glycerol 3-phosphate; Heptadecanoyl-CoA; Hydrogen Ion; Isohexadecanoyl-CoA; LPA(a-25:0/0:0); NAD; NADH; PA(a-25:0/17:0); Phosphate; TG(a-25:0/17:0/i-16:0); Water